One subsystem of SRR9275233.asm1 (Gibbons-Lab/2021_microbiome_course_data), a genome-scale metabolic model of an organism or community that the file does not name: 3 reactions and 5 genes.
The model file names no subsystems; reactions are grouped by the subsystem or pathway that their identifiers have in BiGG, VMH, KEGG or MetaCyc, so a group may be only a fragment of its pathway.

- 4 Hydroxy 2 oxoglutarate <-> Glyoxylate + Pyruvate in the cytosol. 2-dehydro-3-deoxy-phosphogluconate aldolase (EC 4.1.3.16, 4.1.3.42), encoded by k141_214_15. Rhea 18169, 18170; KEGG R00470; MetaNetX MNXR97219.
- Glyoxylate + H2O + NAD+ -> 2 H+ + NADH + Oxalate in the cytosol. Glyoxylate oxidase, encoded by k141_213_67. MetaNetX MNXR100304.
- (R)-3-Hydroxybutyryl-CoA <-> Crotonoyl-CoA + H2O in the cytosol. (3R)-3-Hydroxybutanoyl-CoA hydro-lyase (EC 4.2.1.55), encoded by k141_155_21 or k141_161_13 or k141_73_25. MetaNetX MNXR94890.

Genes: k141_214_15, k141_213_67, k141_155_21, k141_161_13, k141_73_25

Subsystem: Glyoxylate and dicarboxylate metabolism